One subsystem of Core_model_1_0_0_alpha (Subasree514/Flux_Simulations), a genome-scale metabolic model of an organism or community that the file does not name: 3 reactions.

- NADP + THREO-DS-ISO-CITRATE <=> 2-KETOGLUTARATE + CARBON-DIOXIDE + NADPH in the cytoplasm. ISOCITDEH-RXN:Isocitrate dehydrogenase (NADP+) (EC 1.1.1.42), no gene assigned.
- THREO-DS-ISO-CITRATE + NADP <=> NADPH + CARBON-DIOXIDE + 2-KETOGLUTARATE in the mitochondrion. ISOCITDEH-RXN:Isocitrate dehydrogenase (NADP+) (EC 1.1.1.42), no gene assigned.
- THREO-DS-ISO-CITRATE + NADP <=> CARBON-DIOXIDE + 2-KETOGLUTARATE + NADPH in the peroxisome. ISOCITDEH-RXN:Isocitrate dehydrogenase (NADP+) (EC 1.1.1.42), no gene assigned.

Subsystem: TCAcyclevariationIV